One subsystem of EMBL GEMs Corynebacterium provencense SN15, a genome-scale metabolic model of Corynebacterium provencense SN15: 3 reactions and 1 gene.
The model file names no subsystems; reactions are grouped by the subsystem or pathway that their identifiers have in BiGG, VMH, KEGG or MetaCyc, so a group may be only a fragment of its pathway.

1. 5 carboxymethyl 2 hydroxymuconate delta isomerase, EC 5.3.3.10
   5-Carboxymethyl-2-hydroxymuconate => 5-Carboxy-2-oxohept-3-enedioate  (cytosol)

2. 2-hydroxyhepta-2,4-diene-1,7-dioate isomerase
   2-Hydroxyhepta-2-4-dienedioate <=> 2-Oxohept-3-ene-1,7-dioate  (cytosol)
   Genes: WP_066586910.1

3. 2-oxo-hept-3-ene-1,7-dioate hydratase, EC 4.2.1.-
   H2O + 2-Oxohept-3-ene-1,7-dioate => 2,4-Dihydroxyhept-2-enedioate  (cytosol)

Subsystem: Tyrosine metabolism